Ubiquinone and other terpenoid-quinone biosynthesis,MetaCyc:phylloquinol biosynthesis in an organism or community that the file does not name
Subsystem of ArabidopsisCoreModel (emilpaulitz/PCM), a genome-scale metabolic model of an organism or community that the file does not name. It holds 3 reactions and 3 genes.

- [PR010401] Phytyl_diphosphate + 2-Carboxy-1,4-naphthoquinone → CO2 + Diphosphate, Pyrophosphate + 2-Phytyl-1,4-naphthoquinone in the chloroplast. phytyl-diphosphate:2-carboxy-1,4-naphthoquinone phytyltransferase (EC 2.5.1.130), encoded by At1g60600. Evidence and GPR from Uniprot or BRENDA
- H+ + NADPH + 2-Phytyl-1,4-naphthoquinone ⇌ NADP+ + Demethylphylloquinol in the chloroplast. NADPH:demethylphylloquinone oxidoreductase (EC 1.6.5.12), encoded by At5g08740.
- Adenosylmethionine + Demethylphylloquinol ⇌ H+ + Adenosylhomocysteine + Phylloquinol in the chloroplast. S-adenosyl-L-methionine:2-phytyl-1,4-naphthoquinol C-methyltransferase (EC 2.1.1.329), encoded by At1g23360.